mevalonate pathway II (archaea) in an organism or community that the file does not name
Subsystem of L_lactis_NZ9000 (DriesClose/Validation-PaRMMoSaHN), a genome-scale metabolic model of an organism or community that the file does not name. It holds 8 reactions and 5 genes.

1. Acetyl-CoA:acetyl-CoA C-acetyltransferase, EC 2.3.1.16, 2.3.1.9
   2 Acetyl-CoA <-> CoA + Acetoacetyl-CoA  (cytosol)
   Genes: KDHFCO_04870

2. acetyl-CoA:acetoacetyl-CoA C-acetyltransferase (thioester-hydrolysing, carboxymethyl-forming), EC 2.3.3.10, 4.1.3.5
   H2O + Acetyl-CoA + Acetoacetyl-CoA -> H+ + CoA + HMG-CoA  (cytosol)
   Genes: KDHFCO_04865

3. (R)-Mevalonate:NADP+ oxidoreductase (CoA acylating), EC 1.1.1.34
   2 H+ + 2 NADPH + HMG-CoA -> 2 NADP + CoA + Mevalonic acid  (cytosol)
   Genes: KDHFCO_04875

4. ATP:(R)-mevalonate 5-phosphotransferase, EC 2.7.1.36
   ATP + Mevalonic acid -> H+ + ADP + 5-phosphomevalonate  (cytosol)
   Genes: KDHFCO_02220

5. butanoyl-CoA:acetyl-CoA C-butanoyltransferase, EC 2.3.1.9, 2.3.1.16
   Acetyl-CoA + Butyryl-CoA <-> CoA + 3-Oxohexanoyl-CoA  (cytosol)
   Genes: KDHFCO_04870

6. Isopentenyl phosphate isomerase, EC 5.3.3.2
   Isopentenyl phosphate <-> DMAP  (cytosol)
   Genes: KDHFCO_02235

7. isopentenyl phosphate kinase, EC 2.7.4.26
   H+ + ATP + Isopentenyl phosphate <-> ADP + Isopentenyldiphosphate  (cytosol)

8. Isopentenyl-diphosphate delta3-delta2-isomerase, EC 5.3.3.2
   Isopentenyldiphosphate <-> DMAPP  (cytosol)
   Genes: KDHFCO_02235